1262946.0 (lanl/friendlyNets): Lysine biosynthesis
Organism: Roseburia sp. CAG:380
13 reactions and 7 genes.
The model file names no subsystems; reactions are grouped by the subsystem or pathway that their identifiers have in BiGG, VMH, KEGG or MetaCyc, so a group may be only a fragment of its pathway.

reaction | equation | compartment | EC | gene rule | PMID
rxn40037_c0: L-aspartate-4-semialdehyde hydro-lyase [adding pyruvate and cyclizing; (2S,4S)-4-hydroxy-2,3,4,5-tetrahydrodipicolinate-forming] | Pyruvate + L-Aspartate4-semialdehyde <=> (2S,4S)-4-Hydroxy-2,3,4,5-tetrahydrodipicolinate + H2O + H+ | cytosol | 4.3.3.7 | CDC96348.1 | -
rxn39452_c0: 2,3,4,5-tetrahydrodipicolinate:NADP+ 4-oxidoreductase | H2O + NADP + tetrahydrodipicolinate <=> NADPH + H+ + (2S,4S)-4-Hydroxy-2,3,4,5-tetrahydrodipicolinate | cytosol | - | CDC91956.1 | -
rxn39451_c0: 2,3,4,5-tetrahydrodipicolinate:NAD+ 4-oxidoreductase | H2O + NAD + tetrahydrodipicolinate <=> NADH + H+ + (2S,4S)-4-Hydroxy-2,3,4,5-tetrahydrodipicolinate | cytosol | 1.17.1.8 | CDC91956.1 | -
rxn03012_c0: rxn03012 | L-2-Amino-6-oxopimelate => H2O + H+ + tetrahydrodipicolinate | cytosol | 3.5.99.- | - | -
rxn02929_c0: 2,3,4,5-Tetrahydrodipicolinate:NADP+ oxidoreductase | NADP + tetrahydrodipicolinate <=> NADPH + H+ + Dihydrodipicolinate | cytosol | 1.3.1.26 | CDC91956.1 | -
rxn03030_c0: Acetyl-CoA:L-2,3,4,5-tetrahydrodipicolinate N2-acetyltransferase | H2O + Acetyl-CoA + tetrahydrodipicolinate => CoA + L-2-Acetamido-6-oxopimelate | cytosol | 2.3.1.89 | - | -
rxn03086_c0: Acetyl-L,L-diaminopimelate aminotransferase | L-2-Acetamido-6-oxopimelate + L-Glutamate => N-acetyl-LL-2,6-diaminopimelate + 2-Oxoglutarate | cytosol | 2.6.1.- | - | -
rxn07441_c0: LL-2,6-diaminoheptanedioate:2-oxoglutarate aminotransferase | 2-Oxoglutarate + LL-2,6-Diaminopimelate => tetrahydrodipicolinate + H2O + L-Glutamate + H+ | cytosol | 2.6.1.83 | CDC95271.1 | -
rxn01972_c0: N6-Acetyl-LL-2,6-diaminoheptanedioate amidohydrolase | H2O + N-acetyl-LL-2,6-diaminopimelate => Acetate + LL-2,6-Diaminopimelate | cytosol | 3.5.1.47 | - | -
rxn01974_c0: LL-2,6-Diaminoheptanedioate 2-epimerase | LL-2,6-Diaminopimelate <=> meso-2,6-Diaminopimelate | cytosol | 5.1.1.7 | CDC95337.1 | -
rxn02011_c0: UDP-N-acetylmuramoyl-L-alanyl-D-glutamate:(L)-meso-2,6-diaminoheptanedioate gamma-ligase (ADP-forming) | UDP-N-acetylmuramoyl-L-alanyl-D-glutamate + ATP + meso-2,6-Diaminopimelate => UDP-N-acetylmuramoyl-L-alanyl-D-gamma-glutamyl-meso-2-6-diaminopimelate + ADP + Phosphate + H+ | cytosol | 6.3.2.13 | CDC95336.1 | -
rxn03164_c0: UDP-N-acetylmuramoyl-L-alanyl-D-glutamyl-meso-2,6-diaminoheptanedioate:D-alanyl-D-alanine ligase(ADP-forming) | ATP + Ala-Ala + UDP-N-acetylmuramoyl-L-alanyl-D-gamma-glutamyl-meso-2-6-diaminopimelate => ADP + Phosphate + H+ + UDP-N-acetylmuramoyl-L-alanyl-D-glutamyl-6-carboxy-L-lysyl-D-alanyl- D-alanine | cytosol | 6.3.2.10, 6.3.2.15 | CDC95397.1 | -
rxn00313_c0: meso-2,6-diaminoheptanedioate carboxy-lyase (L-lysine-forming) | H+ + meso-2,6-Diaminopimelate => CO2 + L-Lysine | cytosol | 4.1.1.20 | CDC94767.1 | -